Organism: Homo sapiens
Category: Metabolic

Summary:
A triglyceride (TG, triacylglycerol, TAG, or triacylglyceride) is an ester derived from glycerol and three fatty acids. Triglycerides are the main constituents of body fat in humans and other animals, as well as vegetable fat. They are also present in the blood to enable the bidirectional transference of adipose fat and blood glucose from the liver, and are a major component of human skin oils. (Wikipedia) De novo biosynthesis of triglycerides is also known as the phosphatidic acid pathway, and it is mainly associated with the liver and adipose tissue. All membrane-localized enzymes are coloured dark green in the image. First, dihydroxyacetone phosphate (or glycerone phosphate) from glycolysis is used by the cytosolic enzyme glycerol-3-phosphate dehydrogenase [NAD(+)] to synthesize sn-glycerol 3-phosphate. Second, the mitochondrial outer membrane enzyme glycerol-3-phosphate acyltransferase esterifies an acyl-group to the sn-1 position of sn-glycerol 3-phosphate to form 1-acyl-sn-glycerol 3-phosphate (lysophosphatidic acid or LPA). The next three steps are localized to the endoplasmic reticulum membrane. The enzyme 1-acyl-sn-glycerol-3-phosphate acyltransferase converts LPA into phosphatidic acid (1,2-diacyl-sn-glycerol 3-phosphate) by esterifying an acyl-group to the sn-2 position of the glycerol backbone. Next, magnesium-dependent phosphatidate phosphatase catalyzes the conversion of phosphatidic acid into diacylglycerol. Last, the enzyme diacylglycerol O-acyltransferase synthesizes triacylglycerol from diacylglycerol and a fatty acyl-CoA.

Steps:
1. NADH + Dihydroxyacetone phosphate + Hydrogen Ion => NAD + Glycerol 3-phosphate; catalyst: Glycerol-3-phosphate dehydrogenase [NAD(+)], cytoplasmic (GPD1)
2. Isoheneicosanoyl-CoA + Glycerol 3-phosphate => Coenzyme A + LPA(i-21:0/0:0); catalyst: Glycerol-3-phosphate acyltransferase 1, mitochondrial (GPAM)
3. LPA(i-21:0/0:0) + Isodocosanoyl-CoA => Coenzyme A + PA(i-21:0/i-22:0); catalyst: 1-acyl-sn-glycerol-3-phosphate acyltransferase alpha (AGPAT1)
4. Water + PA(i-21:0/i-22:0) => DG(i-21:0/i-22:0/0:0) + Phosphate; catalyst: Phosphatidate phosphatase LPIN1 (LPIN1)
5. DG(i-21:0/i-22:0/0:0) + Pentadecanoyl-CoA => Coenzyme A + TG(i-21:0/i-22:0/15:0); catalyst: Diacylglycerol O-acyltransferase 1 (DGAT1)

Linked pathways:
Glycolysis via Dihydroxyacetone phosphate

Proteins:
Glycerol-3-phosphate acyltransferase 1, mitochondrial (GPAM, Q9HCL2); Glycerol-3-phosphate dehydrogenase [NAD(+)], cytoplasmic (GPD1, P21695); 1-acyl-sn-glycerol-3-phosphate acyltransferase alpha (AGPAT1, Q99943); Diacylglycerol O-acyltransferase 1 (DGAT1, O75907); Phosphatidate phosphatase LPIN1 (LPIN1, Q14693)

Metabolites:
Coenzyme A; DG(i-21:0/i-22:0/0:0); Dihydroxyacetone phosphate; Glycerol 3-phosphate; Hydrogen Ion; Isodocosanoyl-CoA; Isoheneicosanoyl-CoA; LPA(i-21:0/0:0); NAD; NADH; PA(i-21:0/i-22:0); Pentadecanoyl-CoA; Phosphate; TG(i-21:0/i-22:0/15:0); Water

References:
PMID 18238778, PMID 21873652, PMID 16214399, PMID 8944226, PMID 24549054, PMID 7772607, PMID 14702039, PMID 17974005

Pathway: De Novo Triacylglycerol Biosynthesis TG(i-21:0/i-22:0/15:0) (SMP0041525, PW042429)